Synthesis and degradation of ketone bodies in Erythrobacter litoralis HTCC2594
Subsystem of KBase model GCF_000013005.1, a genome-scale metabolic model of Erythrobacter litoralis HTCC2594. It holds 3 reactions and 4 genes.
The model file names no subsystems; reactions are grouped by the subsystem or pathway that their identifiers have in BiGG, VMH, KEGG or MetaCyc, so a group may be only a fragment of its pathway.

1. (R)-3-Hydroxybutanoate:NAD+ oxidoreductase, EC 1.1.1.30
   NAD + (R)-3-Hydroxybutanoate <-> NADH + H+ + Acetoacetate  (cytosol)
   Genes: EL2594_RS07025

2. succinyl-CoA:acetoacetate CoA-transferase, EC 2.8.3.5
   Succinyl-CoA + Acetoacetate <-> Succinate + Acetoacetyl-CoA  (cytosol)
   Genes: EL2594_RS14080 or EL2594_RS14090

3. (S)-3-hydroxy-3-methylglutaryl-CoA acetoacetate-lyase (acetyl-CoA-forming), EC 4.1.3.4
   HMG-CoA <-> Acetyl-CoA + Acetoacetate  (cytosol)
   Genes: EL2594_RS03105

Genes: EL2594_RS14080, EL2594_RS14090, EL2594_RS07025, EL2594_RS03105